One subsystem of Model Exported from COBRA Toolbox (emilpaulitz/PCM), a genome-scale metabolic model of Arabidopsis thaliana: 18 reactions and 14 genes.

reaction | equation | compartment | EC | gene rule | PMID
phytyl-diphosphate:homogentisate phytyltransferase (decarboxylating) | [PR010401] Phytyl_diphosphate + Homogentisate -> CO2, carbon dioxide + Diphosphate, Pyrophosphate + 2-Methyl-6-phytylquinol | chloroplast | 2.5.1.115 | HPT1 [At2g18950] | -
S-adenosyl-L-methionine:2-methyl-6-phytyl-1,4-benzoquinol C3-methyltransferase | S-Adenosylmethionine + 2-Methyl-6-phytylquinol <-> Adenosylhomocysteine + H+, proton + 2,3-Dimethyl-5-phytylquinol | chloroplast | 2.1.1.295 | APG1 [At3g63410] | -
S-adenosyl-L-methionine:2-phytyl-1,4-naphthoquinol C-methyltransferase | S-Adenosylmethionine + Demethylphylloquinol <-> Adenosylhomocysteine + H+, proton + Phylloquinol | chloroplast | 2.1.1.329 | MENG [At1g23360] | -
chorismate hydroxymutase | 2 H+, proton + Chorismate <-> Isochorismate | chloroplast | 5.4.4.2 | ICS2 [At1g18870] or EDS16 [At1g74710] | -
2-succinyl-5-enolpyruvyl-6-hydroxy-3-cyclohexene-1-carboxylate synthase | alpha-Ketoglutarate, 2-Oxoglutarate + 2 H+, proton + Isochorismate -> CO2, carbon dioxide + 2-Succinyl-5-enolpyruvyl-6-hydroxy-3-cyclohexene-1-carboxylate | chloroplast | 2.2.1.9 | At1g68890/At1g68900 | -
2-succinyl-6-hydroxy-2,4-cyclohexadiene-1-carboxylate synthase | 2-Succinyl-5-enolpyruvyl-6-hydroxy-3-cyclohexene-1-carboxylate -> Pyruvate + H+, proton + (1R,6R)-6-Hydroxy-2-succinylcyclohexa-2,4-diene-1-carboxylate | chloroplast | 4.2.99.20 | At1g68890/At1g68900 | -
O-succinylbenzoate:CoA ligase (AMP-forming) | Adenosine 5-triphosphate + CoA + 3 H+, proton + 2-Succinylbenzoate -> Diphosphate, Pyrophosphate + Adenosine 5-monophosphate + 2-Succinylbenzoyl-CoA | chloroplast | 6.2.1.26 | AAE14 [At1g30520] | -
4-(2-carboxyphenyl)-4-oxobutanoyl-CoA dehydratase (cyclizing) | 2-Succinylbenzoyl-CoA -> H2O, water + 1,4-Dihydroxy-2-naphthoyl-CoA | chloroplast | 4.1.3.36 | GRMZM2G060156_T01.CDS or GRMZM2G060156_T02.CDS | -
NADPH:demethylphylloquinone oxidoreductase | NADPH + H+, proton + 2-Phytyl-1,4-naphthoquinone <-> NADP+ + Demethylphylloquinol | chloroplast | 1.6.5.12 | NDC1 [At5g08740] | -
S-adenosyl-L-methionine:6-geranylgeranyl-2-methylbenzene-1,4-diol C3-methyltransferase | S-Adenosylmethionine + 6-Geranylgeranyl-2-methylbenzene-1,4-diol <-> Adenosylhomocysteine + H+, proton + 6-Geranylgeranyl-2,3-dimethylbenzene-1,4-diol | chloroplast | 2.1.1.295 | APG1 [At3g63410] | -
NADH:phylloquinone oxidoreductase | NADH + H+, proton + Phylloquinone -> NAD+ + Phylloquinol | chloroplast | 1.6.5.2 | - | -
(1R,6R)-6-hydroxy-2-succinylcyclohexa-2,4-diene-1-carboxylate hydrolyase (2-succinylbenzoate-forming) | (1R,6R)-6-Hydroxy-2-succinylcyclohexa-2,4-diene-1-carboxylate -> H2O, water + 2-Succinylbenzoate | chloroplast | 4.2.1.113 | At1g68890/At1g68900 | -
gamma-tocopherol lyase (decyclizing) | 2,3-Dimethyl-5-phytylquinol <-> gamma-Tocopherol | chloroplast | 5.5.1.24 | VTE1 [At4g32770] | -
S-adenosyl-L-methionine:gamma-tocopherol 5-O-methyltransferase | S-Adenosylmethionine + gamma-Tocopherol -> Adenosylhomocysteine + H+, proton + alpha-Tocopherol | chloroplast | 2.1.1.95 | G-TMT [At1g64970] | -
delta-tocopherol lyase (decyclizing) | 2-Methyl-6-phytylquinol <-> delta-Tocopherol | chloroplast | 5.5.1.24 | VTE1 [At4g32770] | -
S-adenosyl-L-methionine:delta-tocopherol 5-O-methyltransferase | S-Adenosylmethionine + delta-Tocopherol -> Adenosylhomocysteine + H+, proton + beta-Tocopherol | chloroplast | 2.1.1.95 | G-TMT [At1g64970] | -
geranylgeranyl-diphosphate:homogentisate geranylgeranyltransferase | Geranylgeranyl_diphosphate + Homogentisate -> CO2, carbon dioxide + Diphosphate, Pyrophosphate + 6-Geranylgeranyl-2-methylbenzene-1,4-diol | chloroplast | 2.5.1.116 | Os06g0646900 | -
phytyl-diphosphate:2-carboxy-1,4-naphthoquinone phytyltransferase | [PR010401] Phytyl_diphosphate + 2-Carboxy-1,4-naphthoquinone -> CO2, carbon dioxide + Diphosphate, Pyrophosphate + 2-Phytyl-1,4-naphthoquinone | chloroplast | 2.5.1.130 | ABC4 [At1g60600] | -

Genes: G-TMT, HPT1, APG1, VTE1, MENG, ICS2, EDS16, At1g68890/At1g68900, AAE14, Os06g0646900, NDC1, ABC4, GRMZM2G060156_T01.CDS, GRMZM2G060156_T02.CDS

Subsystem: Ubiquinone and other terpenoid-quinone biosynthesis